A KEGG organism pathway
Organism: Zymomonas mobilis subsp. mobilis ATCC 10988 (Prokaryotes > Bacteria > Alphaproteobacteria > Zymomonas)
The steps and any description are KEGG's general ones. This genome's genes are matched to them by orthology.

Reaction sequence 1:
Step 1: Pyruvate => (S)-2-Acetolactate. (S)-2-Acetolactate + CO2 <=> 2 Pyruvate (R00226, EC 2.2.1.6). Catalysed by acetolactate synthase I/II/III large subunit: Zmob_0188, Zmob_0593; acetolactate synthase I/III small subunit: Zmob_0187.
Step 2: (S)-2-Acetolactate <=> 3-Hydroxy-3-methyl-2-oxobutanoic acid (R05071, EC 1.1.1.86). Catalysed by ketol-acid reductoisomerase: Zmob_0186.
Step 3: 3-Hydroxy-3-methyl-2-oxobutanoic acid => (R)-2,3-Dihydroxy-3-methylbutanoate. (R)-2,3-Dihydroxy-3-methylbutanoate + NADP+ <=> 3-Hydroxy-3-methyl-2-oxobutanoic acid + NADPH + H+ (R04440, EC 1.1.1.86). Catalysed by ketol-acid reductoisomerase: Zmob_0186.
- Alternative to steps 2-3: (S)-2-Acetolactate => (R)-2,3-Dihydroxy-3-methylbutanoate. (R)-2,3-Dihydroxy-3-methylbutanoate + NADP+ <=> (S)-2-Acetolactate + NADPH + H+ (R04439, EC 1.1.1.86). Catalysed by ketol-acid reductoisomerase: Zmob_0186.
Step 4: (R)-2,3-Dihydroxy-3-methylbutanoate => 3-Methyl-2-oxobutanoic acid. (R)-2,3-Dihydroxy-3-methylbutanoate <=> 3-Methyl-2-oxobutanoic acid + H2O (R04441, EC 4.2.1.9). Catalysed by dihydroxy-acid dehydratase: Zmob_1359.
Step 5: 3-Methyl-2-oxobutanoic acid <=> L-Valine. L-Valine + 2-Oxoglutarate <=> 3-Methyl-2-oxobutanoic acid + L-Glutamate (R01214, EC 2.6.1.42). Catalysed by branched-chain amino acid aminotransferase: Zmob_0391, Zmob_0712.
Step 6: New starting compound: 2-Oxobutanoate => (S)-2-Aceto-2-hydroxybutanoate. Pyruvate + 2-Oxobutanoate <=> (S)-2-Aceto-2-hydroxybutanoate + CO2 (R08648, EC 2.2.1.6). Catalysed by acetolactate synthase I/II/III large subunit: Zmob_0188, Zmob_0593; acetolactate synthase I/III small subunit: Zmob_0187.
Step 7: (S)-2-Aceto-2-hydroxybutanoate <=> (R)-3-Hydroxy-3-methyl-2-oxopentanoate (R05069, EC 1.1.1.86). Catalysed by ketol-acid reductoisomerase: Zmob_0186.
Step 8: (R)-3-Hydroxy-3-methyl-2-oxopentanoate => (R)-2,3-Dihydroxy-3-methylpentanoate. (R)-2,3-Dihydroxy-3-methylpentanoate + NADP+ <=> (R)-3-Hydroxy-3-methyl-2-oxopentanoate + NADPH + H+ (R05068, EC 1.1.1.86). Catalysed by ketol-acid reductoisomerase: Zmob_0186.
Step 9: (R)-2,3-Dihydroxy-3-methylpentanoate => (S)-3-Methyl-2-oxopentanoic acid. (R)-2,3-Dihydroxy-3-methylpentanoate <=> (S)-3-Methyl-2-oxopentanoic acid + H2O (R05070, EC 4.2.1.9). Catalysed by dihydroxy-acid dehydratase: Zmob_1359.
Step 10: (S)-3-Methyl-2-oxopentanoic acid <=> L-Isoleucine. L-Isoleucine + 2-Oxoglutarate <=> (S)-3-Methyl-2-oxopentanoic acid + L-Glutamate (R02199, EC 2.6.1.42). Catalysed by branched-chain amino acid aminotransferase: Zmob_0391, Zmob_0712.

Reaction sequence 2:
Step 1: L-Aspartate => 4-Phospho-L-aspartate. ATP + L-Aspartate <=> ADP + 4-Phospho-L-aspartate (R00480, EC 2.7.2.4). Catalysed by aspartate kinase: Zmob_1486.
Step 2: 4-Phospho-L-aspartate => L-Aspartate 4-semialdehyde. L-Aspartate 4-semialdehyde + Orthophosphate + NADP+ <=> 4-Phospho-L-aspartate + NADPH + H+ (R02291, EC 1.2.1.11). Catalysed by aspartate-semialdehyde dehydrogenase: Zmob_1700.
Step 3: L-Aspartate 4-semialdehyde => (2S,4S)-4-Hydroxy-2,3,4,5-tetrahydrodipicolinate. L-Aspartate 4-semialdehyde + Pyruvate <=> (2S,4S)-4-Hydroxy-2,3,4,5-tetrahydrodipicolinate + H2O (R10147, EC 4.3.3.7). Catalysed by 4-hydroxy-tetrahydrodipicolinate synthase: Zmob_0566, Zmob_1304.
Step 4: (2S,4S)-4-Hydroxy-2,3,4,5-tetrahydrodipicolinate => 2,3,4,5-Tetrahydrodipicolinate. 2,3,4,5-Tetrahydrodipicolinate + NAD+ + H2O <=> (2S,4S)-4-Hydroxy-2,3,4,5-tetrahydrodipicolinate + NADH + H+ (R04198, EC 1.17.1.8). Catalysed by 4-hydroxy-tetrahydrodipicolinate reductase: Zmob_0578. Alternatively: 2,3,4,5-Tetrahydrodipicolinate + NADP+ + H2O <=> (2S,4S)-4-Hydroxy-2,3,4,5-tetrahydrodipicolinate + NADPH + H+ (R04199, EC 1.17.1.8). Catalysed by 4-hydroxy-tetrahydrodipicolinate reductase: Zmob_0578.
Step 5: 2,3,4,5-Tetrahydrodipicolinate => N-Succinyl-2-L-amino-6-oxoheptanedioate. Succinyl-CoA + 2,3,4,5-Tetrahydrodipicolinate + H2O <=> CoA + N-Succinyl-2-L-amino-6-oxoheptanedioate (R04365, EC 2.3.1.117). Catalysed by 2,3,4,5-tetrahydropyridine-2,6-dicarboxylate N-succinyltransferase: Zmob_0965.
Step 6: N-Succinyl-2-L-amino-6-oxoheptanedioate => N-Succinyl-LL-2,6-diaminoheptanedioate. N-Succinyl-LL-2,6-diaminoheptanedioate + 2-Oxoglutarate <=> N-Succinyl-2-L-amino-6-oxoheptanedioate + L-Glutamate (R04475, EC 2.6.1.17). Catalysed by acetylornithine/N-succinyldiaminopimelate aminotransferase: Zmob_0944.
Step 7: N-Succinyl-LL-2,6-diaminoheptanedioate => LL-2,6-Diaminoheptanedioate. N-Succinyl-LL-2,6-diaminoheptanedioate + H2O <=> Succinate + LL-2,6-Diaminoheptanedioate (R02734, EC 3.5.1.18). Catalysed by succinyl-diaminopimelate desuccinylase: Zmob_1507.
Step 8: LL-2,6-Diaminoheptanedioate <=> meso-2,6-Diaminoheptanedioate (R02735, EC 5.1.1.7). Catalysed by diaminopimelate epimerase: Zmob_0245.
Step 9: meso-2,6-Diaminoheptanedioate => L-Lysine. meso-2,6-Diaminoheptanedioate <=> L-Lysine + CO2 (R00451, EC 4.1.1.20). Catalysed by diaminopimelate decarboxylase: Zmob_1378.

Reaction sequence 3:
Step 1: 5-Phospho-alpha-D-ribose 1-diphosphate => 1-(5-Phospho-D-ribosyl)-ATP. 1-(5-Phospho-D-ribosyl)-ATP + Diphosphate <=> ATP + 5-Phospho-alpha-D-ribose 1-diphosphate (R01071, EC 2.4.2.17). Catalysed by ATP phosphoribosyltransferase: Zmob_1580; ATP phosphoribosyltransferase regulatory subunit: Zmob_1454.
Step 2: 1-(5-Phospho-D-ribosyl)-ATP => Phosphoribosyl-AMP. 1-(5-Phospho-D-ribosyl)-ATP + H2O <=> Phosphoribosyl-AMP + Diphosphate (R04035, EC 3.6.1.31). Catalysed by phosphoribosyl-ATP pyrophosphohydrolase: Zmob_1622.
Step 3: Phosphoribosyl-AMP => 5-(5-Phospho-D-ribosylaminoformimino)-1-(5-phosphoribosyl)-imidazole-4-carboxamide. Phosphoribosyl-AMP + H2O <=> 5-(5-Phospho-D-ribosylaminoformimino)-1-(5-phosphoribosyl)-imidazole-4-carboxamide (R04037, EC 3.5.4.19). Catalysed by phosphoribosyl-AMP cyclohydrolase: Zmob_0152.
Step 4: 5-(5-Phospho-D-ribosylaminoformimino)-1-(5-phosphoribosyl)-imidazole-4-carboxamide <=> N-(5'-Phospho-D-1'-ribulosylformimino)-5-amino-1-(5''-phospho-D-ribosyl)-4-imidazolecarboxamide (R04640, EC 5.3.1.16). Catalysed by phosphoribosylformimino-5-aminoimidazole carboxamide ribotide isomerase: Zmob_1620.
Step 5: N-(5'-Phospho-D-1'-ribulosylformimino)-5-amino-1-(5''-phospho-D-ribosyl)-4-imidazolecarboxamide => D-erythro-1-(Imidazol-4-yl)glycerol 3-phosphate. N-(5'-Phospho-D-1'-ribulosylformimino)-5-amino-1-(5''-phospho-D-ribosyl)-4-imidazolecarboxamide + L-Glutamine <=> D-erythro-1-(Imidazol-4-yl)glycerol 3-phosphate + 1-(5'-Phosphoribosyl)-5-amino-4-imidazolecarboxamide + L-Glutamate (R04558, EC 4.3.2.10). Catalysed by imidazole glycerol-phosphate synthase subunit HisF: Zmob_1621; imidazole glycerol-phosphate synthase subunit HisH: Zmob_1619.
Step 6: D-erythro-1-(Imidazol-4-yl)glycerol 3-phosphate => 3-(Imidazol-4-yl)-2-oxopropyl phosphate. D-erythro-1-(Imidazol-4-yl)glycerol 3-phosphate <=> 3-(Imidazol-4-yl)-2-oxopropyl phosphate + H2O (R03457, EC 4.2.1.19). Catalysed by imidazoleglycerol-phosphate dehydratase: Zmob_1618.
Step 7: 3-(Imidazol-4-yl)-2-oxopropyl phosphate => L-Histidinol phosphate. L-Histidinol phosphate + 2-Oxoglutarate <=> 3-(Imidazol-4-yl)-2-oxopropyl phosphate + L-Glutamate (R03243, EC 2.6.1.9). Catalysed by histidinol-phosphate aminotransferase: Zmob_0956, Zmob_1087, Zmob_1197, Zmob_1746.
Step 8: L-Histidinol phosphate => L-Histidinol. L-Histidinol phosphate + H2O <=> L-Histidinol + Orthophosphate (R03013, EC 3.1.3.15). Catalysed by histidinol-phosphatase: Zmob_1605.
Step 9: L-Histidinol => L-Histidinal. L-Histidinol + NAD+ <=> L-Histidinal + NADH + H+ (R03012, EC 1.1.1.23). Catalysed by histidinol dehydrogenase: Zmob_1579.
Step 10: L-Histidinal => L-Histidine. L-Histidinal + H2O + NAD+ <=> L-Histidine + NADH + H+ (R01163, EC 1.1.1.23). Catalysed by histidinol dehydrogenase: Zmob_1579.

Reaction sequence 4:
Step 1: Phosphoenolpyruvate + D-Erythrose 4-phosphate => 2-Dehydro-3-deoxy-D-arabino-heptonate 7-phosphate. Phosphoenolpyruvate + D-Erythrose 4-phosphate + H2O <=> 2-Dehydro-3-deoxy-D-arabino-heptonate 7-phosphate + Orthophosphate (R01826, EC 2.5.1.54). Catalysed by 3-deoxy-7-phosphoheptulonate synthase: Zmob_0653.
Step 2: 2-Dehydro-3-deoxy-D-arabino-heptonate 7-phosphate => 3-Dehydroquinate. 2-Dehydro-3-deoxy-D-arabino-heptonate 7-phosphate <=> 3-Dehydroquinate + Orthophosphate (R03083, EC 4.2.3.4). Catalysed by 3-dehydroquinate synthase: Zmob_1118.
Step 3: 3-Dehydroquinate => 3-Dehydroshikimate. 3-Dehydroquinate <=> 3-Dehydroshikimate + H2O (R03084, EC 4.2.1.10). Catalysed by 3-dehydroquinate dehydratase II: Zmob_0551.
Step 4: 3-Dehydroshikimate => Shikimate. Shikimate + NADP+ <=> 3-Dehydroshikimate + NADPH + H+ (R02413, EC 1.1.1.25). Catalysed by shikimate dehydrogenase: Zmob_0764.
Step 5: Shikimate => Shikimate 3-phosphate. ATP + Shikimate <=> ADP + Shikimate 3-phosphate (R02412, EC 2.7.1.71). Catalysed by shikimate kinase: Zmob_1119.
Step 6: Shikimate 3-phosphate => 5-O-(1-Carboxyvinyl)-3-phosphoshikimate. Phosphoenolpyruvate + Shikimate 3-phosphate <=> Orthophosphate + 5-O-(1-Carboxyvinyl)-3-phosphoshikimate (R03460, EC 2.5.1.19). Catalysed by 3-phosphoshikimate 1-carboxyvinyltransferase: Zmob_1356.
Step 7: 5-O-(1-Carboxyvinyl)-3-phosphoshikimate => Chorismate. 5-O-(1-Carboxyvinyl)-3-phosphoshikimate <=> Chorismate + Orthophosphate (R01714, EC 4.2.3.5). Catalysed by chorismate synthase: Zmob_1447.

Reaction sequence 5:
Step 1: Chorismate => Anthranilate. Chorismate + Ammonia <=> Anthranilate + Pyruvate + H2O (R00985, EC 4.1.3.27). Catalysed by anthranilate synthase component I: Zmob_0996; anthranilate synthase component II: Zmob_0638. Alternatively: Chorismate + L-Glutamine <=> Anthranilate + Pyruvate + L-Glutamate (R00986, EC 4.1.3.27). Catalysed by anthranilate synthase component I: Zmob_0996; anthranilate synthase component II: Zmob_0638.
Step 2: Anthranilate => N-(5-Phospho-D-ribosyl)anthranilate. N-(5-Phospho-D-ribosyl)anthranilate + Diphosphate <=> Anthranilate + 5-Phospho-alpha-D-ribose 1-diphosphate (R01073, EC 2.4.2.18). Catalysed by anthranilate phosphoribosyltransferase: Zmob_0639.
Step 3: N-(5-Phospho-D-ribosyl)anthranilate <=> 1-(2-Carboxyphenylamino)-1-deoxy-D-ribulose 5-phosphate (R03509, EC 5.3.1.24). Catalysed by phosphoribosylanthranilate isomerase: Zmob_1111.
Step 4: 1-(2-Carboxyphenylamino)-1-deoxy-D-ribulose 5-phosphate => Indoleglycerol phosphate. 1-(2-Carboxyphenylamino)-1-deoxy-D-ribulose 5-phosphate <=> Indoleglycerol phosphate + CO2 + H2O (R03508, EC 4.1.1.48). Catalysed by indole-3-glycerol phosphate synthase: Zmob_1072.
Step 5: Indoleglycerol phosphate => L-Tryptophan. L-Serine + Indoleglycerol phosphate <=> L-Tryptophan + D-Glyceraldehyde 3-phosphate + H2O (R02722, EC 4.2.1.20). Catalysed by tryptophan synthase alpha chain: Zmob_1109; tryptophan synthase beta chain: Zmob_1110.

Reaction sequence 6:
Step 1: Glycerone phosphate <=> D-Glyceraldehyde 3-phosphate. D-Glyceraldehyde 3-phosphate <=> Glycerone phosphate (R01015, EC 5.3.1.1). Catalysed by triosephosphate isomerase (TIM): Zmob_0994.
Step 2: D-Glyceraldehyde 3-phosphate <=> 3-Phospho-D-glyceroyl phosphate. D-Glyceraldehyde 3-phosphate + Orthophosphate + NAD+ <=> 3-Phospho-D-glyceroyl phosphate + NADH + H+ (R01061, EC 1.2.1.12). Catalysed by glyceraldehyde 3-phosphate dehydrogenase (phosphorylating): Zmob_0661.
Step 3: 3-Phospho-D-glyceroyl phosphate <=> 3-Phospho-D-glycerate. ATP + 3-Phospho-D-glycerate <=> ADP + 3-Phospho-D-glyceroyl phosphate (R01512, EC 2.7.2.3). Catalysed by phosphoglycerate kinase: Zmob_0660.
Step 4: 3-Phospho-D-glycerate <=> 2-Phospho-D-glycerate. 2-Phospho-D-glycerate <=> 3-Phospho-D-glycerate (R01518, EC 5.4.2.11). Catalysed by 2,3-bisphosphoglycerate-dependent phosphoglycerate mutase: Zmob_0097.
Step 5: 2-Phospho-D-glycerate <=> Phosphoenolpyruvate. 2-Phospho-D-glycerate <=> Phosphoenolpyruvate + H2O (R00658, EC 4.2.1.11). Catalysed by enolase 1/2/3: Zmob_1530.
Step 6: Phosphoenolpyruvate => Pyruvate. ATP + Pyruvate <=> ADP + Phosphoenolpyruvate (R00200, EC 2.7.1.40). Catalysed by pyruvate kinase: Zmob_0682.

Reaction sequence 7:
Step 1: L-Aspartate => 4-Phospho-L-aspartate. Reaction R00480 (Zmob_1486), as in step 1 of reaction sequence 2.
Step 2: 4-Phospho-L-aspartate => L-Aspartate 4-semialdehyde. Reaction R02291 (Zmob_1700), as in step 2 of reaction sequence 2.
Step 3: L-Aspartate 4-semialdehyde => L-Homoserine. L-Homoserine + NAD+ <=> L-Aspartate 4-semialdehyde + NADH + H+ (R01773, EC 1.1.1.3). Catalysed by homoserine dehydrogenase: Zmob_1010. Alternatively: L-Homoserine + NADP+ <=> L-Aspartate 4-semialdehyde + NADPH + H+ (R01775, EC 1.1.1.3). Catalysed by homoserine dehydrogenase: Zmob_1010.
Step 4: L-Homoserine => O-Phospho-L-homoserine. ATP + L-Homoserine <=> ADP + O-Phospho-L-homoserine (R01771, EC 2.7.1.39). Catalysed by homoserine kinase type II: Zmob_1538.
Step 5: O-Phospho-L-homoserine => L-Threonine. O-Phospho-L-homoserine + H2O <=> L-Threonine + Orthophosphate (R01466, EC 4.2.3.1). Catalysed by threonine synthase: Zmob_1277.

Reaction sequence 8:
Step 1: L-Glutamate => N-Acetyl-L-glutamate. Acetyl-CoA + L-Glutamate <=> CoA + N-Acetyl-L-glutamate (R00259, EC 2.3.1.1). Catalysed by glutamate N-acetyltransferase / amino-acid N-acetyltransferase: Zmob_0379.
Step 2: N-Acetyl-L-glutamate => N-Acetyl-L-glutamate 5-phosphate. ATP + N-Acetyl-L-glutamate <=> ADP + N-Acetyl-L-glutamate 5-phosphate (R02649, EC 2.7.2.8). Catalysed by acetylglutamate kinase: Zmob_1627.
Step 3: N-Acetyl-L-glutamate 5-phosphate => N-Acetyl-L-glutamate 5-semialdehyde. N-Acetyl-L-glutamate 5-semialdehyde + Orthophosphate + NADP+ <=> N-Acetyl-L-glutamate 5-phosphate + NADPH + H+ (R03443, EC 1.2.1.38). Catalysed by N-acetyl-gamma-glutamyl-phosphate reductase: Zmob_0487.
Step 4: N-Acetyl-L-glutamate 5-semialdehyde => N-Acetylornithine. N-Acetylornithine + 2-Oxoglutarate <=> N-Acetyl-L-glutamate 5-semialdehyde + L-Glutamate (R02283, EC 2.6.1.11). Catalysed by acetylornithine/N-succinyldiaminopimelate aminotransferase: Zmob_0944.
Step 5: N-Acetylornithine => L-Ornithine. N-Acetylornithine + L-Glutamate <=> L-Ornithine + N-Acetyl-L-glutamate (R02282, EC 2.3.1.35). Catalysed by glutamate N-acetyltransferase / amino-acid N-acetyltransferase: Zmob_0379.

Reaction sequence 9:
Step 1: 3-Phospho-D-glycerate <=> 3-Phosphonooxypyruvate. 3-Phospho-D-glycerate + NAD+ <=> 3-Phosphonooxypyruvate + NADH + H+ (R01513, EC 1.1.1.95). Catalysed by D-3-phosphoglycerate dehydrogenase / 2-oxoglutarate reductase: Zmob_1455.
Step 2: 3-Phosphonooxypyruvate <=> O-Phospho-L-serine. O-Phospho-L-serine + 2-Oxoglutarate <=> 3-Phosphonooxypyruvate + L-Glutamate (R04173, EC 2.6.1.52). Catalysed by phosphoserine aminotransferase: Zmob_1456.
Step 3: O-Phospho-L-serine => L-Serine. O-Phospho-L-serine + H2O <=> L-Serine + Orthophosphate (R00582, EC 3.1.3.3). Catalysed by phosphoserine phosphatase: Zmob_0190.

Reaction sequence 10:
Step 1: Chorismate <=> Prephenate (R01715, EC 5.4.99.5). Catalysed by chorismate mutase: Zmob_1088.
Step 2: Prephenate => Phenylpyruvate. Prephenate <=> Phenylpyruvate + H2O + CO2 (R01373, EC 4.2.1.51). Catalysed by prephenate dehydratase: Zmob_1463.
Step 3: Phenylpyruvate => L-Phenylalanine. L-Phenylalanine + 2-Oxoglutarate <=> Phenylpyruvate + L-Glutamate (R00694, EC 2.6.1.1, 2.6.1.57, 2.6.1.9). Catalysed by aspartate aminotransferase: Zmob_0884; histidinol-phosphate aminotransferase: Zmob_0956, Zmob_1087, Zmob_1197, Zmob_1746; aromatic-amino-acid transaminase: Zmob_0366.

Reaction sequence 11:
Step 1: Chorismate => Prephenate. Reaction R01715 (Zmob_1088), as in step 1 of reaction sequence 10.
Step 2: Prephenate => L-Arogenate. Oxaloacetate + L-Arogenate <=> L-Aspartate + Prephenate (R01731, EC 2.6.1.57). Catalysed by aromatic-amino-acid transaminase: Zmob_0366.
Step 3: L-Arogenate => L-Tyrosine. L-Arogenate + NAD+ <=> L-Tyrosine + CO2 + NADH + H+ (R00732, EC 1.3.1.43). Catalysed by cyclohexadieny/prephenate dehydrogenase: Zmob_0955.

Reaction sequence 12:
Step 1: Oxaloacetate + Acetyl-CoA => Citrate. Citrate + CoA <=> Acetyl-CoA + H2O + Oxaloacetate (R00351, EC 2.3.3.1). Catalysed by citrate synthase: Zmob_1229.
Step 2: Citrate => Isocitrate. Citrate <=> cis-Aconitate + H2O (R01325, EC 4.2.1.3). Catalysed by aconitate hydratase: Zmob_1070. Then: Isocitrate <=> cis-Aconitate + H2O (R01900, EC 4.2.1.3). Catalysed by aconitate hydratase: Zmob_1070. Alternatively: Citrate <=> Isocitrate (R01324, EC 4.2.1.3). Catalysed by aconitate hydratase: Zmob_1070.
Step 3: Isocitrate => 2-Oxoglutarate. Isocitrate + NADP+ <=> Oxalosuccinate + NADPH + H+ (R01899, EC 1.1.1.42). Catalysed by isocitrate dehydrogenase: Zmob_1071. Then: Oxalosuccinate <=> 2-Oxoglutarate + CO2 (R00268, EC 1.1.1.42). Catalysed by isocitrate dehydrogenase: Zmob_1071. Alternatively: Isocitrate + NADP+ <=> 2-Oxoglutarate + CO2 + NADPH + H+ (R00267, EC 1.1.1.42). Catalysed by isocitrate dehydrogenase: Zmob_1071.

Reaction sequence 13:
Step 1: L-Glutamate => L-Glutamyl 5-phosphate. ATP + L-Glutamate <=> ADP + L-Glutamyl 5-phosphate (R00239, EC 2.7.2.11). Catalysed by glutamate 5-kinase: Zmob_0633.
Step 2: L-Glutamyl 5-phosphate => L-Glutamate 5-semialdehyde. L-Glutamate 5-semialdehyde + Orthophosphate + NADP+ <=> L-Glutamyl 5-phosphate + NADPH + H+ (R03313, EC 1.2.1.41). Catalysed by glutamate-5-semialdehyde dehydrogenase: Zmob_1478.
Step 3: L-Glutamate 5-semialdehyde => (S)-1-Pyrroline-5-carboxylate. L-Glutamate 5-semialdehyde <=> (S)-1-Pyrroline-5-carboxylate + H2O (R03314). Non-enzymatic.
Step 4: (S)-1-Pyrroline-5-carboxylate => L-Proline. L-Proline + NADP+ <=> (S)-1-Pyrroline-5-carboxylate + NADPH + H+ (R01251, EC 1.5.1.2). Catalysed by pyrroline-5-carboxylate reductase: Zmob_0046, Zmob_0862.

Reaction sequence 14:
Step 1: Carbamoyl phosphate + L-Ornithine => L-Citrulline. Carbamoyl phosphate + L-Ornithine <=> Orthophosphate + L-Citrulline (R01398, EC 2.1.3.3). Catalysed by ornithine carbamoyltransferase: Zmob_0945.
Step 2: L-Citrulline + L-Aspartate => N-(L-Arginino)succinate. ATP + L-Citrulline + L-Aspartate <=> AMP + Diphosphate + N-(L-Arginino)succinate (R01954, EC 6.3.4.5). Catalysed by argininosuccinate synthase: Zmob_0278.
Step 3: N-(L-Arginino)succinate => L-Arginine + Fumarate. N-(L-Arginino)succinate <=> Fumarate + L-Arginine (R01086, EC 4.3.2.1). Catalysed by argininosuccinate lyase: Zmob_1376.

Reaction sequence 15:
Step 1: L-Serine => O-Acetyl-L-serine. L-Serine + Acetyl-CoA <=> O-Acetyl-L-serine + CoA (R00586, EC 2.3.1.30). Catalysed by serine O-acetyltransferase: Zmob_1409.
Step 2: O-Acetyl-L-serine + Hydrogen sulfide => L-Cysteine. O-Acetyl-L-serine + Hydrogen sulfide <=> L-Cysteine + Acetate (R00897, EC 2.5.1.47). Catalysed by cysteine synthase: Zmob_0473, Zmob_0537.

Reaction sequence 16 (genes listed for only part of it):
Step 1: L-Aspartate => 4-Phospho-L-aspartate. Reaction R00480 (Zmob_1486), as in step 1 of reaction sequence 2.
Step 2: 4-Phospho-L-aspartate => L-Aspartate 4-semialdehyde. Reaction R02291 (Zmob_1700), as in step 2 of reaction sequence 2.
Step 3: L-Aspartate 4-semialdehyde => L-Homoserine. Reaction R01773 (Zmob_1010), as in step 3 of reaction sequence 7. Alternatively: Reaction R01775 (Zmob_1010), as in step 3 of reaction sequence 7.
Step 4: L-Homoserine => O-Succinyl-L-homoserine. Succinyl-CoA + L-Homoserine <=> CoA + O-Succinyl-L-homoserine (R01777, EC 2.3.1.46). Catalysed by homoserine O-acetyltransferase/O-succinyltransferase: Zmob_0787.
Step 5: O-Succinyl-L-homoserine => L-Cystathionine. Reaction R03260. No gene is listed for this step.
Step 6: From the product of step 3: L-Homoserine => O-Phospho-L-homoserine. Reaction R01771 (Zmob_1538), as in step 4 of reaction sequence 7.
Step 7: O-Phospho-L-homoserine => L-Cystathionine. Reaction R13363. No gene is listed for this step.
Step 8: L-Cystathionine => L-Homocysteine. L-Cystathionine + H2O <=> L-Homocysteine + Ammonia + Pyruvate (R01286, EC 4.4.1.13). Catalysed by cysteine-S-conjugate beta-lyase: Zmob_0875.
Step 9: L-Homocysteine => L-Methionine. 5-Methyltetrahydrofolate + L-Homocysteine <=> Tetrahydrofolate + L-Methionine (R00946, EC 2.1.1.13). Catalysed by 5-methyltetrahydrofolate--homocysteine methyltransferase: Zmob_1398, Zmob_1399. Alternatively: 5-Methyltetrahydropteroyltri-L-glutamate + L-Homocysteine <=> Tetrahydropteroyltri-L-glutamate + L-Methionine (R04405, EC 2.1.1.14). Catalysed by 5-methyltetrahydropteroyltriglutamate--homocysteine methyltransferase: Zmob_0310.

Reaction sequence 17 (genes listed for only part of it):
Step 1: D-Fructose 6-phosphate + D-Glyceraldehyde 3-phosphate <=> D-Erythrose 4-phosphate + D-Xylulose 5-phosphate (R01067, EC 2.2.1.1). Catalysed by transketolase: Zmob_0662.
Step 2: D-Erythrose 4-phosphate + D-Fructose 6-phosphate <=> Sedoheptulose 7-phosphate + D-Glyceraldehyde 3-phosphate. Reaction R08575. No gene is listed for this step.
Step 3: Sedoheptulose 7-phosphate + D-Glyceraldehyde 3-phosphate <=> D-Ribose 5-phosphate + D-Xylulose 5-phosphate (R01641, EC 2.2.1.1). Catalysed by transketolase: Zmob_0662.
Step 4: D-Xylulose 5-phosphate <=> D-Ribulose 5-phosphate. D-Ribulose 5-phosphate <=> D-Xylulose 5-phosphate (R01529, EC 5.1.3.1). Catalysed by ribulose-phosphate 3-epimerase: Zmob_1180.
Step 5: D-Ribulose 5-phosphate <=> D-Ribose 5-phosphate. D-Ribose 5-phosphate <=> D-Ribulose 5-phosphate (R01056, EC 5.3.1.6). Catalysed by ribose 5-phosphate isomerase B: Zmob_0131.

Reaction sequence 18:
Step 1: Chorismate => Prephenate. Reaction R01715 (Zmob_1088), as in step 1 of reaction sequence 10.
Step 2: Prephenate => 3-(4-Hydroxyphenyl)pyruvate. Prephenate + NAD+ <=> 3-(4-Hydroxyphenyl)pyruvate + CO2 + NADH + H+ (R01728, EC 1.3.1.12). Catalysed by cyclohexadieny/prephenate dehydrogenase: Zmob_0955.
Step 3: 3-(4-Hydroxyphenyl)pyruvate => L-Tyrosine. L-Tyrosine + 2-Oxoglutarate <=> 3-(4-Hydroxyphenyl)pyruvate + L-Glutamate (R00734, EC 2.6.1.1, 2.6.1.57, 2.6.1.9). Catalysed by aspartate aminotransferase: Zmob_0884; histidinol-phosphate aminotransferase: Zmob_0956, Zmob_1087, Zmob_1197, Zmob_1746; aromatic-amino-acid transaminase: Zmob_0366.

Reaction sequence 19 (genes listed for only part of it):
Step 1: Pyruvate => (R)-2-Methylmalate. Reaction R07399. No gene is listed for this step.
Step 2: (R)-2-Methylmalate => 2-Methylmaleate. (R)-2-Methylmalate <=> 2-Methylmaleate + H2O (R03896, EC 4.2.1.35). Catalysed by 3-isopropylmalate/(R)-2-methylmalate dehydratase large subunit: Zmob_0723; 3-isopropylmalate/(R)-2-methylmalate dehydratase small subunit: Zmob_0722.
Step 3: 2-Methylmaleate => D-erythro-3-Methylmalate. 2-Methylmaleate + H2O <=> D-erythro-3-Methylmalate (R03898, EC 4.2.1.35). Catalysed by 3-isopropylmalate/(R)-2-methylmalate dehydratase large subunit: Zmob_0723; 3-isopropylmalate/(R)-2-methylmalate dehydratase small subunit: Zmob_0722.
Step 4: D-erythro-3-Methylmalate => 2-Oxobutanoate. 2-Oxobutanoate + CO2 + NADH + H+ <=> D-erythro-3-Methylmalate + NAD+ (R00994, EC 1.1.1.85). Catalysed by 3-isopropylmalate dehydrogenase: Zmob_0603.

Further reactions:
- L-Threonine => 2-Oxobutanoate. L-Threonine <=> 2-Oxobutanoate + Ammonia (R00996, EC 4.3.1.19). Catalysed by threonine dehydratase: Zmob_0067.
- L-Methionine => S-Adenosyl-L-methionine. Orthophosphate + Diphosphate + S-Adenosyl-L-methionine <=> ATP + L-Methionine + H2O (R00177, EC 2.5.1.6). Catalysed by S-adenosylmethionine synthetase: Zmob_0832.
- S-Adenosyl-L-homocysteine => S-Ribosyl-L-homocysteine. S-Adenosyl-L-homocysteine + H2O <=> S-Ribosyl-L-homocysteine + Adenine (R00194, EC 3.2.2.9). Catalysed by adenosylhomocysteine nucleosidase: Zmob_0424.
- L-Arginine => L-Ornithine + Urea. L-Arginine + H2O <=> L-Ornithine + Urea (R00551, EC 3.5.3.1). Catalysed by arginase: Zmob_0966.
- D-Fructose 1,6-bisphosphate <=> D-Glyceraldehyde 3-phosphate. D-Fructose 1,6-bisphosphate <=> Glycerone phosphate + D-Glyceraldehyde 3-phosphate (R01068, EC 4.1.2.13). Catalysed by fructose-bisphosphate aldolase, class I: Zmob_0659.
- L-Arogenate => L-Phenylalanine. L-Arogenate <=> L-Phenylalanine + H2O + CO2 (R00691, EC 4.2.1.51). Catalysed by prephenate dehydratase: Zmob_1463.
- D-Ribose 5-phosphate => 5-Phospho-alpha-D-ribose 1-diphosphate. ATP + D-Ribose 5-phosphate <=> AMP + 5-Phospho-alpha-D-ribose 1-diphosphate (R01049, EC 2.7.6.1). Catalysed by ribose-phosphate pyrophosphokinase: Zmob_1604.
- 3-Methyl-2-oxobutanoic acid => alpha-Isopropylmalate. alpha-Isopropylmalate + CoA <=> Acetyl-CoA + 3-Methyl-2-oxobutanoic acid + H2O (R01213, EC 2.3.3.13). Catalysed by 2-isopropylmalate synthase: Zmob_0400.
- alpha-Isopropylmalate => (2R,3S)-3-Isopropylmalate. (2R,3S)-3-Isopropylmalate <=> alpha-Isopropylmalate (R10170, EC 4.2.1.33). Catalysed by 3-isopropylmalate/(R)-2-methylmalate dehydratase large subunit: Zmob_0723; 3-isopropylmalate/(R)-2-methylmalate dehydratase small subunit: Zmob_0722.
- (2R,3S)-3-Isopropylmalate => 4-Methyl-2-oxopentanoate. (2R,3S)-3-Isopropylmalate + NAD+ <=> 4-Methyl-2-oxopentanoate + CO2 + NADH + H+ (R10052, EC 1.1.1.85). Catalysed by 3-isopropylmalate dehydrogenase: Zmob_0603.
- L-Aspartate <=> Oxaloacetate. L-Aspartate + 2-Oxoglutarate <=> Oxaloacetate + L-Glutamate (R00355, EC 2.6.1.1). Catalysed by aspartate aminotransferase: Zmob_0884.
- L-Aspartate => L-Alanine. L-Aspartate <=> L-Alanine + CO2 (R00397, EC 4.1.1.12). Catalysed by aspartate 4-decarboxylase: Zmob_1458.
- L-Glutamate => L-Glutamine. ATP + L-Glutamate + Ammonia <=> ADP + Orthophosphate + L-Glutamine (R00253, EC 6.3.1.2). Catalysed by glutamine synthetase: Zmob_1019.
- L-Glutamine => L-Glutamate. 2 L-Glutamate + NADP+ <=> L-Glutamine + 2-Oxoglutarate + NADPH + H+ (R00114, EC 1.4.1.13). Catalysed by glutamate synthase (NADPH) large chain: Zmob_0208; glutamate synthase (NADPH) small chain: Zmob_0209.
- L-Threonine <=> Glycine. L-Threonine <=> Glycine + Acetaldehyde (R00751, EC 4.1.2.48). Catalysed by threonine aldolase: Zmob_0009.
- Glycine <=> L-Serine. 5,10-Methylenetetrahydrofolate + Glycine + H2O <=> Tetrahydrofolate + L-Serine (R00945, EC 2.1.2.1). Catalysed by glycine hydroxymethyltransferase: Zmob_0130.
- L-Serine => Pyruvate. L-Serine <=> Pyruvate + Ammonia (R00220, EC 4.3.1.17, 4.3.1.19). Catalysed by L-serine dehydratase: Zmob_0651; threonine dehydratase: Zmob_0067.
- (S)-1-Pyrroline-5-carboxylate => L-Proline. L-Proline + NAD+ <=> (S)-1-Pyrroline-5-carboxylate + NADH + H+ (R01248, EC 1.5.1.2). Catalysed by pyrroline-5-carboxylate reductase: Zmob_0046, Zmob_0862.
- O-Phospho-L-serine => L-Cysteine. O-Phospho-L-serine + Hydrogen sulfide <=> L-Cysteine + Orthophosphate (R07274, EC 2.5.1.47). Catalysed by cysteine synthase: Zmob_0473, Zmob_0537.
- L-Histidinol => L-Histidine. L-Histidinol + 2 NAD+ + H2O <=> L-Histidine + 2 NADH + 2 H+ (R01158, EC 1.1.1.23). Catalysed by histidinol dehydrogenase: Zmob_1579.
- L-Leucine <=> 4-Methyl-2-oxopentanoate. L-Leucine + 2-Oxoglutarate <=> 4-Methyl-2-oxopentanoate + L-Glutamate (R01090, EC 2.6.1.42). Catalysed by branched-chain amino acid aminotransferase: Zmob_0391, Zmob_0712.

Name of this pathway: Biosynthesis of amino acids - Zymomonas mobilis subsp. mobilis ATCC 10988
KEGG pathway zmm01230
Class: Pathway map

Modules complete in this genome:
- Valine/isoleucine biosynthesis, pyruvate => valine / 2-oxobutanoate => isoleucine (M00019)
- Serine biosynthesis, glycerate-3P => serine (M00020)
- Cysteine biosynthesis, serine => cysteine (M00021)
- Shikimate pathway, phosphoenolpyruvate + erythrose-4P => chorismate (M00022)
- Tryptophan biosynthesis, chorismate => tryptophan (M00023)
- Phenylalanine biosynthesis, chorismate => phenylpyruvate => phenylalanine (M00024)
- Histidine biosynthesis, PRPP => histidine (M00026)
- Ornithine biosynthesis, glutamate => ornithine (M00028)
- Tyrosine biosynthesis, chorismate => arogenate => tyrosine (M00040)
- Citrate cycle, first carbon oxidation, oxaloacetate => 2-oxoglutarate (M00010)
- Glycolysis, core module involving three-carbon compounds (M00002)
- PRPP biosynthesis, ribose-5P => PRPP (M00005)
- Proline biosynthesis, glutamate => proline (M00015)
- Lysine biosynthesis, succinyl-DAP pathway, aspartate => lysine (M00016)
- Threonine biosynthesis, aspartate => homoserine => threonine (M00018)
- Isoleucine biosynthesis, threonine => 2-oxobutanoate => isoleucine (M00570)
- Leucine biosynthesis, 2-oxoisovalerate => 2-oxoisocaproate (M00432)
- Arginine biosynthesis, ornithine => arginine (M00844)
